MegaModel for ASV00004;seqs=6473178;samples=1764 from 2 members (ModelSEED/MicrobiomeNotebooks): Exchange/demand reaction
Organism: an organism or community that the file does not name
155 reactions and 110 genes.
The model file names no subsystems; reactions are grouped by the subsystem or pathway that their identifiers have in BiGG, VMH, KEGG or MetaCyc, so a group may be only a fragment of its pathway.

1. Demand for ATP, Cytosolic (DM_atp_c_)
   ATP + H2O → ADP + H+ + phosphate  (cytosol)
   MetaNetX MNXR892

2. DNA replication (dreplication)
   → DNA replication  (cytosol)
   Genes: C0L91_RS04395 and C0L91_RS04365 and C0L91_RS01105 and C0L91_RS03395 and C0L91_RS02655 and C0L91_RS04675 and C0L91_RS01090 and C0L91_RS02580 and C0L91_RS02405 and (C0L91_RS02990 or C0L91_RS03235) and C0L91_RS04670 and C0L91_RS05410 and C0L91_RS01110 and C0L91_RS01730 and unknown gene and C0L91_RS02400 and C0L91_RS02455 and C0L91_RS03025 and C0L91_RS01085 and C0L91_RS02650 and C0L91_RS01810 and unknown gene and C0L91_RS01070

3. Protein biosynthesis (pbiosynthesis)
   → Protein biosynthesis  (cytosol)
   Genes: C0L91_RS06905 and C0L91_RS04945 and C0L91_RS06970 and C0L91_RS06850 and C0L91_RS06910 and C0L91_RS07885 and C0L91_RS06925 and C0L91_RS06860 and C0L91_RS01735 and C0L91_RS06940 and C0L91_RS01075 and C0L91_RS01855 and C0L91_RS03555 and C0L91_RS07880 and C0L91_RS03285 and C0L91_RS03035 and (C0L91_RS09155 or C0L91_RS05115) and C0L91_RS06980 and C0L91_RS04655 and C0L91_RS05710 and C0L91_RS01775 and C0L91_RS06855 and C0L91_RS05225 and C0L91_RS05750 and C0L91_RS05280 and C0L91_RS06945 and C0L91_RS02845 and C0L91_RS06340 and C0L91_RS05275 and C0L91_RS06920 and C0L91_RS05400 and C0L91_RS03070 and C0L91_RS03390 and C0L91_RS06960 and C0L91_RS03275 and C0L91_RS06890 and C0L91_RS09090 and C0L91_RS06880 and C0L91_RS06790 and C0L91_RS01065 and C0L91_RS01830 and C0L91_RS04650 and C0L91_RS03105 and C0L91_RS01115 and C0L91_RS06965 and C0L91_RS04660 and C0L91_RS02085 and C0L91_RS06095 and C0L91_RS06840 and unknown gene and C0L91_RS06915 and C0L91_RS01920 and C0L91_RS04770 and C0L91_RS04990 and C0L91_RS03030 and C0L91_RS09095 and C0L91_RS05405 and C0L91_RS06950 and C0L91_RS06785 and C0L91_RS05560 and C0L91_RS06935 and C0L91_RS00010 and C0L91_RS07005 and C0L91_RS06900 and C0L91_RS06460 and C0L91_RS08255 and C0L91_RS07000 and C0L91_RS01915 and C0L91_RS01035 and C0L91_RS06895 and C0L91_RS06930 and C0L91_RS08230 and C0L91_RS03110 and C0L91_RS06975 and C0L91_RS06885 and C0L91_RS06955 and C0L91_RS09180

4. RNA transcription (rtranscription)
   → RNA transcription  (cytosol)
   Genes: unknown gene and C0L91_RS03020 and unknown gene and C0L91_RS02515 and C0L91_RS07025 and C0L91_RS01120 and C0L91_RS06845 and C0L91_RS07020 and C0L91_RS01805 and C0L91_RS00840 and C0L91_RS00835 and C0L91_RS03225 and C0L91_RS01845

Boundary reactions, cytosol, leaves the system: 4-Hydroxy-benzyl alcohol; 5-deoxyribose; Hydroquinone; L-homocysteine; teichuronic acid (GlcA + GalNac, 45 repeating unit); 5-Methylthio-D-ribose; Sodium.

Boundary reactions, cytosol, both ways: 4,5-dihydroxy-2,3-pentanedione; Produced biomass; Peptidoglycan polymer (n-1 subunits).

Boundary reactions, extracellular space, both ways: 1,2-Diacyl-sn-glycerol (dioctadecanoyl, n-C18:0); meso-2,6-Diaminoheptanedioate; 4-hydroxybenzoate; L-cysteate(1-); Acetate; Acetaldehyde; N-acetyl-D-glucosamine; D-alanine; L-alanyl-L-aspartate; L-alanyl-L-glutamine; L-alanyl-L-glutamate; L-alanylglycine; L-alanyl-L-histidine; L-alanyl-L-leucine; L-alanyl-L-threonine; Arbutin; L-arginine; Arsenobetaine; Biotin; butanesulfonate; calcium(2+); Cadmium; cellobiose; L-cysteinylglycine; Chloride; Carbon dioxide; Co2+; crotonobetaine; Cu2+; Diacetyl; 2-deoxy-D-ribose; ethanesulfonate; Ethanol; Fe2+; Fe3+; Folate; Formate; D-Fructose; galactitol; D-Glucosamine; gamma-butyrobetaine; D-glucose; L-glutamine; L-glutamate; Glycine; Glycyl-L-asparagine; Glycyl-L-aspartate; glycine betaine; Glycerol; Gly-Cys; Glycyl-L-glutamine; Glycyl-L-glutamate; Glycylleucine; Glycyl-L-methionine; Glycylphenylalanine; Glycylproline; Glycyl-L-tyrosine; proton; Water; hexanesulfonate; Hg2+; L-histidine; Hypoxanthine; L-isoleucine; Isethionic acid; potassium; D-lactate; L-lactate; L-leucine; L-lysine; Maltose; D-Mannose; mannotriose (beta-1,4); Melibiose; D-Methionine; L-methionine; L-methionyl-L-alanine; L-methionine-R-sulfoxide; L-Methionine Sulfoxide; magnesium; Mn2+; D-Mannitol; 3-(n-Morpholino)Propanesulfonic Acid; Menaquinone 7; methanesulfonate; Sodium; Nicotinate; Ammonium; NMN; Nitrite; O2; Lead; L-phenylalanine; Protoheme; hydrogenphosphate; (R)-Pantothenate; L-proline; Putrescine; D-ribose; Riboflavin; Salicin; D-glucitol; D-serine; L-serine; Siroheme; sulfate; Spermidine; Stachyose; Succinate; Sucrose; sulfoacetate; Taurine; Thiamin; Trehalose; L-tryptophan; L-tyrosine; uracil; L-valine; Xanthine; Zinc; 2-Demethylmenaquinone 8; 4-Amino-5-hydroxymethyl-2-methylpyrimidine; chenodeoxycholate; L-alanine; Cholate; Dextrin; glycochenodeoxycholate; 1,4-Dihydroxy-2-naphthoate; D-Galactose; glycocholate; Glycerol 3-phosphate; Guanine; Lactulose; Menaquinone 8; octadecanoate (n-C18:0); Pyridoxamine; Pyridoxal; Pyridoxine; Ubiquinone-8; taurocholate; taurochenodeoxycholate.